A KEGG organism pathway
Organism: Thiopseudomonas alkaliphila (Prokaryotes > Bacteria > other Gammaproteobacteria > Thiopseudomonas) (part 6 of 7)
Genes are placed on KEGG's reference pathway by orthology. The organism may not use every step.

Further reactions:
  Pyruvate <=> Acetyl-CoA. Pyruvate + CoA + NAD+ <=> Acetyl-CoA + CO2 + NADH + H+ (R00209, EC 1.2.1.104). Catalysed by pyruvate dehydrogenase E1 component: aceE (AKN87_06630); dihydrolipoyl dehydrogenase: AKN87_02570, AKN87_04720; pyruvate dehydrogenase E2 component (dihydrolipoyllysine-residue acetyltransferase): AKN87_06625.
  Pyruvate <=> (R)-Lactate. (R)-Lactate + Acceptor <=> Pyruvate + Reduced acceptor (R00297, EC 1.1.99.6). Catalysed by D-lactate dehydrogenase: AKN87_06605.
  D-Alanine <=> D-Alanyl-D-alanine. ATP + 2 D-Alanine <=> ADP + Orthophosphate + D-Alanyl-D-alanine (R01150, EC 6.3.2.4). Catalysed by D-alanine-D-alanine ligase: AKN87_00355.
  Pyruvate <=> Mercaptopyruvate. Mercaptopyruvate + Thioredoxin <=> Hydrogen sulfide + Pyruvate + Thioredoxin disulfide (R03105, EC 2.8.1.2). Catalysed by thiosulfate/3-mercaptopyruvate sulfurtransferase: AKN87_02390, AKN87_07155.
  L-Cysteine + [Enzyme]-cysteine <=> [Enzyme]-S-sulfanylcysteine. [Enzyme]-cysteine + L-Cysteine <=> [Enzyme]-S-sulfanylcysteine + L-Alanine (R07460, EC 2.8.1.7). Catalysed by cysteine desulfurase: AKN87_11705.
  Sulfoacetaldehyde <=> Acetyl phosphate. Sulfoacetaldehyde + Orthophosphate <=> Acetyl phosphate + Sulfite (R05651, EC 2.3.3.15). Catalysed by sulfoacetaldehyde acetyltransferase: AKN87_07820.
  Taurine <=> Sulfoacetaldehyde. Taurine + H2O + 2 Ferricytochrome c <=> Sulfoacetaldehyde + Ammonia + 2 Ferrocytochrome c + 2 H+ (R01685, EC 1.4.2.-). Catalysed by taurine dehydrogenase large subunit: AKN87_07785.
  Methylglyoxal <=> Hydroxyacetone. Methylglyoxal + NADPH + H+ <=> Hydroxyacetone + NADP+ (R02528, EC 1.1.1.-). Catalysed by NADP-dependent alcohol dehydrogenase: AKN87_07890.
  Phosphoenolpyruvate <=> Pyruvate. Nucleoside triphosphate + Pyruvate <=> NDP + Phosphoenolpyruvate (R02320, EC 2.7.1.40). Catalysed by pyruvate kinase: AKN87_03840.
  Oxaloacetate <=> L-Aspartate. L-Aspartate + H2O + Oxygen <=> Oxaloacetate + Ammonia + Hydrogen peroxide (R00357, EC 1.4.3.16). Catalysed by L-aspartate oxidase: AKN87_02540.
  Oxaloacetate <=> Pyruvate. Oxaloacetate + 2 Sodium cation <=> Pyruvate + CO2 + 2 Sodium cation (R12212, EC 7.2.4.2). Catalysed by oxaloacetate decarboxylase (Na+ extruding) subunit alpha: AKN87_04280; oxaloacetate decarboxylase (Na+ extruding) subunit gamma: AKN87_04285; carboxybiotin decarboxylase: AKN87_04275.
  2-Oxoglutarate <=> Succinyl-CoA. 2-Oxoglutarate + CoA + NAD+ <=> Succinyl-CoA + CO2 + NADH + H+ (R08549, EC 1.2.1.105). Catalysed by 2-oxoglutarate dehydrogenase E1 component: AKN87_04730; dihydrolipoyl dehydrogenase: AKN87_02570, AKN87_04720; 2-oxoglutarate dehydrogenase E2 component (dihydrolipoamide succinyltransferase): AKN87_04725.
  5'-Methylthioadenosine <=> 5'-S-Methyl-5'-thioinosine. 5'-Methylthioadenosine + H2O <=> 5'-S-Methyl-5'-thioinosine + Ammonia (R09660, EC 3.5.4.31). Catalysed by 5-methylthioadenosine/S-adenosylhomocysteine deaminase: AKN87_02180.
  5'-S-Methyl-5'-thioinosine <=> S-Methyl-5-thio-D-ribose 1-phosphate. 5'-S-Methyl-5'-thioinosine + Orthophosphate <=> Hypoxanthine + S-Methyl-5-thio-D-ribose 1-phosphate (R09668, EC 2.4.2.44). Catalysed by 5'-methylthioinosine phosphorylase: AKN87_00985.
  2-Methylprop-2-enoyl-CoA <=> (S)-3-Hydroxyisobutyryl-CoA. 2-Methylprop-2-enoyl-CoA + H2O <=> (S)-3-Hydroxyisobutyryl-CoA (R04224, EC 4.2.1.17). Catalysed by 3-hydroxyacyl-CoA dehydrogenase / enoyl-CoA hydratase / 3-hydroxybutyryl-CoA epimerase / enoyl-CoA isomerase: fadB.
  (S)-3-Hydroxyisobutyrate <=> (S)-Methylmalonate semialdehyde. (S)-3-Hydroxyisobutyrate + NAD+ <=> (S)-Methylmalonate semialdehyde + NADH + H+ (R05066, EC 1.1.1.31). Catalysed by 3-hydroxyisobutyrate dehydrogenase: AKN87_05555.
  (S)-Methylmalonate semialdehyde <=> Propanoyl-CoA. (S)-Methylmalonate semialdehyde + CoA + NAD+ <=> Propanoyl-CoA + CO2 + NADH + H+ (R00935, EC 1.2.1.27). Catalysed by malonate-semialdehyde dehydrogenase (acetylating) / methylmalonate-semialdehyde dehydrogenase: AKN87_05550, AKN87_07865.
  (S)-Methylmalonate semialdehyde <=> L-3-Aminoisobutanoate. L-Alanine + (S)-Methylmalonate semialdehyde <=> Pyruvate + L-3-Aminoisobutanoate (R04187, EC 2.6.1.18). Catalysed by beta-alanine--pyruvate transaminase: AKN87_07860.
  2-Methylpropanoyl-CoA <=> [Dihydrolipoyllysine-residue (2-methylpropanoyl)transferase] S-(2-methylpropanoyl)dihydrolipoyllysine. 2-Methylpropanoyl-CoA + Enzyme N6-(dihydrolipoyl)lysine <=> CoA + [Dihydrolipoyllysine-residue (2-methylpropanoyl)transferase] S-(2-methylpropanoyl)dihydrolipoyllysine (R02662, EC 2.3.1.168). Catalysed by 2-oxoisovalerate dehydrogenase E2 component (dihydrolipoyl transacylase): AKN87_10640.
  D-Phenylalanine <=> Phenylpyruvate. D-Phenylalanine + H2O + Quinone <=> Phenylpyruvate + Ammonia + Hydroquinone (R01374, EC 1.4.5.1). Catalysed by D-amino-acid dehydrogenase: AKN87_07595, AKN87_07845.
  Phenylacetic acid <=> Phenylacetaldehyde. Phenylacetaldehyde + NAD+ + H2O <=> Phenylacetic acid + NADH + H+ (R02536, EC 1.2.1.39). Catalysed by phenylacetaldehyde dehydrogenase: AKN87_05355.
  4-Hydroxyphenylacetaldehyde <=> 4-Hydroxyphenylacetate. 4-Hydroxyphenylacetaldehyde + NAD+ + H2O <=> 4-Hydroxyphenylacetate + NADH + H+ (R02695, EC 1.2.1.39). Catalysed by phenylacetaldehyde dehydrogenase: AKN87_05355.
  Itaconate <=> Itaconyl-CoA. ATP + Itaconate + CoA <=> ADP + Orthophosphate + Itaconyl-CoA (R02404, EC 6.2.1.5). Catalysed by succinyl-CoA synthetase alpha subunit: AKN87_04710; succinyl-CoA synthetase beta subunit: sucC.
  GTP <=> GMP. GTP + H2O <=> GMP + Diphosphate (R00426, EC 3.6.1.9). Catalysed by nucleoside triphosphate diphosphatase: AKN87_10790.
  GTP <=> Guanosine 3'-diphosphate 5'-triphosphate. ATP + GTP <=> AMP + Guanosine 3'-diphosphate 5'-triphosphate (R00429, EC 2.7.6.5). Catalysed by GTP pyrophosphokinase: relA (AKN87_10785); GTP diphosphokinase / guanosine-3',5'-bis(diphosphate) 3'-diphosphatase: AKN87_08930.
  Guanosine 3'-diphosphate 5'-triphosphate <=> Guanosine 3',5'-bis(diphosphate). Guanosine 3'-diphosphate 5'-triphosphate + H2O <=> Guanosine 3',5'-bis(diphosphate) + Orthophosphate (R03409, EC 3.6.1.11, 3.6.1.40). Catalysed by exopolyphosphatase / guanosine-5'-triphosphate,3'-diphosphate pyrophosphatase: AKN87_09030.
  Guanosine 3',5'-bis(diphosphate) <=> GDP. Guanosine 3',5'-bis(diphosphate) + H2O <=> GDP + Diphosphate (R00336, EC 3.1.7.2). Catalysed by GTP diphosphokinase / guanosine-3',5'-bis(diphosphate) 3'-diphosphatase: AKN87_08930.
  GDP <=> GTP. GTP + Pyruvate <=> GDP + Phosphoenolpyruvate (R00430, EC 2.7.1.40). Catalysed by pyruvate kinase: AKN87_03840.
  Guanine <=> GMP. GMP + Diphosphate <=> Guanine + 5-Phospho-alpha-D-ribose 1-diphosphate (R01229, EC 2.4.2.8). Catalysed by hypoxanthine phosphoribosyltransferase: AKN87_05730.
  Xanthine <=> Xanthosine 5'-phosphate. Xanthosine 5'-phosphate + Diphosphate <=> Xanthine + 5-Phospho-alpha-D-ribose 1-diphosphate (R02142, EC 2.4.2.8). Catalysed by hypoxanthine phosphoribosyltransferase: AKN87_05730.
  Xanthosine 5'-phosphate <=> Xanthosine. Xanthosine 5'-phosphate + H2O <=> Xanthosine + Orthophosphate (R02719, EC 3.1.3.5). Catalysed by 5'-nucleotidase: AKN87_02820; 5'/3'-nucleotidase: AKN87_02915.
  dGTP <=> dGMP. dGTP + H2O <=> dGMP + Diphosphate (R01855, EC 3.6.1.-). Catalysed by XTP/dITP diphosphohydrolase: AKN87_07440, AKN87_09515.
  dGTP <=> Deoxyguanosine. dGTP + H2O <=> Deoxyguanosine + Triphosphate (R01856, EC 3.1.5.1). Catalysed by dGTPase: AKN87_02805.
  Deoxyguanosine <=> dGMP. dGMP + H2O <=> Deoxyguanosine + Orthophosphate (R01968, EC 3.1.3.5). Catalysed by 5'-nucleotidase: AKN87_02820; 5'/3'-nucleotidase: AKN87_02915.
  Dihydrofolate <=> Folate. Dihydrofolate + NAD+ <=> Folate + NADH + H+ (R02235, EC 1.5.1.3). Catalysed by dihydrofolate reductase: AKN87_07645.
  Folate <=> Tetrahydrofolate. Tetrahydrofolate + 2 NAD+ <=> Folate + 2 NADH + 2 H+ (R00937, EC 1.5.1.3). Catalysed by dihydrofolate reductase: AKN87_07645.
  Tetrahydrofolate <=> 10-Formyltetrahydrofolate. 10-Formyltetrahydrofolate + H2O <=> Formate + Tetrahydrofolate (R00944, EC 3.5.1.10). Catalysed by formyltetrahydrofolate deformylase: AKN87_03580.
  Folinic acid <=> 5,10-Methenyltetrahydrofolate. ATP + Folinic acid + H+ <=> ADP + Orthophosphate + 5,10-Methenyltetrahydrofolate (R02301, EC 6.3.3.2). Catalysed by 5-formyltetrahydrofolate cyclo-ligase: AKN87_06695.
  Tetrahydrofolate <=> 10-Formyltetrahydrofolate. L-Methionyl-tRNA + 10-Formyltetrahydrofolate <=> Tetrahydrofolate + N-Formylmethionyl-tRNA (R03940, EC 2.1.2.9). Catalysed by methionyl-tRNA formyltransferase: fmt (AKN87_08330).
  Tetrahydrofolate <=> 5,10-Methenyltetrahydrofolate. 5'-Phosphoribosylglycinamide + 5,10-Methenyltetrahydrofolate + H2O <=> 5'-Phosphoribosyl-N-formylglycinamide + Tetrahydrofolate (R04326, EC 2.1.2.2). Catalysed by phosphoribosylglycinamide formyltransferase 1: AKN87_00885.
  Folate <=> Tetrahydrofolate. Tetrahydrofolate + 2 NADP+ <=> Folate + 2 NADPH + 2 H+ (R00940, EC 1.5.1.3). Catalysed by dihydrofolate reductase: AKN87_07645.
  Dihydrofolate <=> Folate. Dihydrofolate + NADP+ <=> Folate + NADPH + H+ (R02236, EC 1.5.1.3). Catalysed by dihydrofolate reductase: AKN87_07645.
  L-Methionine <=> Methanethiol. O-Acetyl-L-homoserine + Methanethiol <=> L-Methionine + Acetate (R00651, EC 2.5.1.49). Catalysed by O-acetylhomoserine (thiol)-lyase: AKN87_10600.
  Thiosulfate <=> Sulfite. Thiosulfate + Cyanide ion <=> Sulfite + Thiocyanate (R01931, EC 2.8.1.1). Catalysed by thiosulfate/3-mercaptopyruvate sulfurtransferase: AKN87_02390, AKN87_07155; thiosulfate sulfurtransferase: AKN87_01180.
  P1,P4-Bis(5'-adenosyl)tetraphosphate <=> ADP. P1,P4-Bis(5'-adenosyl)tetraphosphate + H2O <=> 2 ADP (R00125, EC 3.6.1.41). Catalysed by bis(5'-nucleosyl)-tetraphosphatase (symmetrical): AKN87_01175.
  Adenosine <=> Adenine. Adenosine + Orthophosphate <=> Adenine + alpha-D-Ribose 1-phosphate (R01561, EC 2.4.2.1). Catalysed by purine-nucleoside/S-methyl-5'-thioadenosine phosphorylase / adenosine deaminase: AKN87_06805.
  AMP <=> Adenine. AMP + Diphosphate <=> Adenine + 5-Phospho-alpha-D-ribose 1-diphosphate (R00190, EC 2.4.2.7). Catalysed by adenine phosphoribosyltransferase: AKN87_00165.
  ATP <=> AMP. ATP + H2O <=> AMP + Diphosphate (R00087, EC 3.6.1.9). Catalysed by nucleoside triphosphate diphosphatase: AKN87_10790.
  3',5'-Cyclic AMP <=> AMP. 3',5'-Cyclic AMP + H2O <=> AMP (R00191, EC 3.1.4.53). Catalysed by 3',5'-cyclic-AMP phosphodiesterase: AKN87_06800.
  dATP <=> dADP. dATP + Pyruvate <=> dADP + Phosphoenolpyruvate (R01138, EC 2.7.1.40). Catalysed by pyruvate kinase: AKN87_03840.
  dADP <=> dAMP. ATP + dAMP <=> ADP + dADP (R01547, EC 2.7.4.3). Catalysed by adenylate kinase: AKN87_00750.
  dAMP <=> Deoxyadenosine. dAMP + H2O <=> Deoxyadenosine + Orthophosphate (R02088, EC 3.1.3.5). Catalysed by 5'-nucleotidase: AKN87_02820; 5'/3'-nucleotidase: AKN87_02915.
  Deoxyadenosine <=> Deoxyinosine. Deoxyadenosine + H2O <=> Deoxyinosine + Ammonia (R02556, EC 3.5.4.4). Catalysed by adenosine deaminase: AKN87_07445.
  Cob(I)yrinate a,c diamide <=> Adenosyl cobyrinate a,c diamide. Cob(I)yrinate a,c diamide + ATP <=> Adenosyl cobyrinate a,c diamide + Triphosphate (R05220, EC 2.5.1.17). Catalysed by cob(I)alamin adenosyltransferase: AKN87_00400; cob(I)alamin adenosyltransferase: AKN87_04560.
  1-(5'-Phosphoribosyl)-5-amino-4-imidazolecarboxamide <=> 5-Amino-4-imidazolecarboxyamide. 1-(5'-Phosphoribosyl)-5-amino-4-imidazolecarboxamide + Diphosphate <=> 5-Amino-4-imidazolecarboxyamide + 5-Phospho-alpha-D-ribose 1-diphosphate (R04378, EC 2.4.2.7). Catalysed by adenine phosphoribosyltransferase: AKN87_00165.
  Hypoxanthine <=> Adenine. Adenine + H2O <=> Hypoxanthine + Ammonia (R01244, EC 3.5.4.2). Catalysed by adenine deaminase: AKN87_08460.
  IMP <=> Hypoxanthine. IMP + Diphosphate <=> Hypoxanthine + 5-Phospho-alpha-D-ribose 1-diphosphate (R01132, EC 2.4.2.8). Catalysed by hypoxanthine phosphoribosyltransferase: AKN87_05730.
  Dimethylallyl diphosphate <=> tRNA containing 6-isopentenyladenosine. Dimethylallyl diphosphate + tRNA adenine <=> Diphosphate + tRNA containing 6-isopentenyladenosine (R01122, EC 2.5.1.75). Catalysed by tRNA dimethylallyltransferase: miaA (AKN87_06240).
  3-Methyl-2-oxobutanoic acid <=> L-Valine. L-Valine + Pyruvate <=> 3-Methyl-2-oxobutanoic acid + L-Alanine (R01215, EC 2.6.1.66). Catalysed by alanine-synthesizing transaminase: AKN87_00650.
  3-Methyl-2-oxobutanoic acid <=> [Dihydrolipoyllysine-residue (2-methylpropanoyl)transferase] S-(2-methylpropanoyl)dihydrolipoyllysine. 3-Methyl-2-oxobutanoic acid + Enzyme N6-(lipoyl)lysine <=> [Dihydrolipoyllysine-residue (2-methylpropanoyl)transferase] S-(2-methylpropanoyl)dihydrolipoyllysine + CO2 (R01701, EC 1.2.4.4). Catalysed by 2-oxoisovalerate dehydrogenase E1 component subunit alpha: AKN87_10650; 2-oxoisovalerate dehydrogenase E1 component subunit beta: AKN87_10645.
  2-Oxobutanoate <=> 2-(alpha-Hydroxypropyl)thiamine diphosphate. 2-Oxobutanoate + Thiamin diphosphate <=> 2-(alpha-Hydroxypropyl)thiamine diphosphate + CO2 (R10996, EC 1.2.4.4). Catalysed by 2-oxoisovalerate dehydrogenase E1 component subunit alpha: AKN87_10650; 2-oxoisovalerate dehydrogenase E1 component subunit beta: AKN87_10645.
  2-(alpha-Hydroxypropyl)thiamine diphosphate <=> Enzyme N6-(S-propyldihydrolipoyl)lysine. 2-(alpha-Hydroxypropyl)thiamine diphosphate + Enzyme N6-(lipoyl)lysine <=> Enzyme N6-(S-propyldihydrolipoyl)lysine + Thiamin diphosphate (R10997, EC 1.2.4.4). Catalysed by 2-oxoisovalerate dehydrogenase E1 component subunit alpha: AKN87_10650; 2-oxoisovalerate dehydrogenase E1 component subunit beta: AKN87_10645.
  (S)-3-Methyl-2-oxopentanoic acid <=> [Dihydrolipoyllysine-residue (2-methylpropanoyl)transferase] S-(2-methylbutanoyl)dihydrolipoyllysine. (S)-3-Methyl-2-oxopentanoic acid + Enzyme N6-(lipoyl)lysine <=> [Dihydrolipoyllysine-residue (2-methylpropanoyl)transferase] S-(2-methylbutanoyl)dihydrolipoyllysine + CO2 (R04225, EC 1.2.4.4). Catalysed by 2-oxoisovalerate dehydrogenase E1 component subunit alpha: AKN87_10650; 2-oxoisovalerate dehydrogenase E1 component subunit beta: AKN87_10645.
  (S)-2-Methylbutanoyl-CoA <=> [Dihydrolipoyllysine-residue (2-methylpropanoyl)transferase] S-(2-methylbutanoyl)dihydrolipoyllysine. (S)-2-Methylbutanoyl-CoA + Enzyme N6-(dihydrolipoyl)lysine <=> CoA + [Dihydrolipoyllysine-residue (2-methylpropanoyl)transferase] S-(2-methylbutanoyl)dihydrolipoyllysine (R03174, EC 2.3.1.168). Catalysed by 2-oxoisovalerate dehydrogenase E2 component (dihydrolipoyl transacylase): AKN87_10640.
  D-Fructose 1-phosphate <=> Glycerone phosphate. D-Fructose 1-phosphate <=> Glycerone phosphate + D-Glyceraldehyde (R02568, EC 4.1.2.13). Catalysed by fructose-bisphosphate aldolase, class II: AKN87_08145.
  CTP <=> CMP. CTP + H2O <=> CMP + Diphosphate (R00515, EC 3.6.1.9, 3.6.1.-). Catalysed by nucleoside triphosphate diphosphatase: AKN87_10790; nucleoside triphosphate pyrophosphatase: AKN87_11515.
  CMP <=> Cytidine. CMP + H2O <=> Cytidine + Orthophosphate (R00511, EC 3.1.3.5). Catalysed by 5'-nucleotidase: AKN87_02820; 5'/3'-nucleotidase: AKN87_02915.
  CDP <=> CMP. ATP + CMP <=> ADP + CDP (R00512, EC 2.7.4.25). Catalysed by CMP/dCMP kinase: AKN87_03640.
  dCTP <=> dUTP. dCTP + H2O <=> dUTP + Ammonia (R02325, EC 3.5.4.13). Catalysed by dCTP deaminase: dcd (AKN87_11055).
  dUDP <=> dUMP. ATP + dUMP <=> ADP + dUDP (R02098, EC 2.7.4.9). Catalysed by dTMP kinase: AKN87_00720.
  Glutaconyl-1-CoA <=> Crotonoyl-CoA. Glutaconyl-1-CoA <=> Crotonoyl-CoA + CO2 (R03028, EC 1.3.8.6, 7.2.4.5). Catalysed by carboxybiotin decarboxylase: AKN87_04275.
  L-Serine <=> 5,10-Methylenetetrahydromethanopterin. L-Serine + 5,6,7,8-Tetrahydromethanopterin <=> 5,10-Methylenetetrahydromethanopterin + Glycine + H2O (R09099, EC 2.1.2.1). Catalysed by glycine hydroxymethyltransferase: glyA.
  N-Acetyl-D-glucosamine <=> N-Acetyl-alpha-D-glucosamine 1-phosphate. N-Acetyl-D-glucosamine + ATP <=> N-Acetyl-alpha-D-glucosamine 1-phosphate + ADP (R08968, EC 2.7.1.162, 2.7.1.-). Catalysed by N-acetylmuramate 1-kinase: AKN87_06655.
  Chitobiose <=> N-Acetyl-D-glucosamine. Chitobiose + H2O <=> 2 N-Acetyl-D-glucosamine (R00022, EC 3.2.1.52). Catalysed by beta-N-acetylhexosaminidase: AKN87_00980.
  Uroporphyrinogen I <=> Coproporphyrinogen I. Uroporphyrinogen I <=> Coproporphyrinogen I + 4 CO2 (R04972, EC 4.1.1.37). Catalysed by uroporphyrinogen decarboxylase: hemE.
  Hydroxyproline <=> L-1-Pyrroline-3-hydroxy-5-carboxylate. Hydroxyproline + NAD+ <=> L-1-Pyrroline-3-hydroxy-5-carboxylate + NADH + H+ (R03291, EC 1.5.1.2). Catalysed by pyrroline-5-carboxylate reductase: AKN87_09485.
  Hydroxyproline <=> L-1-Pyrroline-3-hydroxy-5-carboxylate. Hydroxyproline + NADP+ <=> L-1-Pyrroline-3-hydroxy-5-carboxylate + NADPH + H+ (R03293, EC 1.5.1.2). Catalysed by pyrroline-5-carboxylate reductase: AKN87_09485.
  alpha-D-Ribose 1-phosphate <=> D-Ribose 5-phosphate (R01057, EC 5.4.2.2). Catalysed by phosphomannomutase / phosphoglucomutase: AKN87_07630.
  UMP <=> UTP. UTP + H2O <=> UMP + Diphosphate (R00662, EC 3.6.1.9, 3.6.1.-). Catalysed by nucleoside triphosphate diphosphatase: AKN87_10790; nucleoside triphosphate pyrophosphatase: AKN87_11515; UTP pyrophosphatase: AKN87_09230.
  UMP <=> Uridine. UMP + H2O <=> Uridine + Orthophosphate (R00963, EC 3.1.3.5). Catalysed by 5'-nucleotidase: AKN87_02820; 5'/3'-nucleotidase: AKN87_02915.
  UMP <=> Uracil. UMP + Diphosphate <=> Uracil + 5-Phospho-alpha-D-ribose 1-diphosphate (R00966, EC 2.4.2.9). Catalysed by uracil phosphoribosyltransferase: upp (AKN87_05735); pyrimidine operon attenuation protein / uracil phosphoribosyltransferase: AKN87_09430.
  Riboflavin <=> FMN. FMN + H2O <=> Riboflavin + Orthophosphate (R00548, EC 3.1.3.102). Catalysed by FMN hydrolase / 5-amino-6-(5-phospho-D-ribitylamino)uracil phosphatase: AKN87_05790.
  Thiamin diphosphate <=> Thiamin monophosphate. Thiamin diphosphate + H2O <=> Thiamin monophosphate + Orthophosphate (R00615, EC 3.6.1.-). Catalysed by ribosome biogenesis GTPase / thiamine phosphate phosphatase: AKN87_05975.
  Thiamin diphosphate <=> Thiamin triphosphate. Thiamin diphosphate + ADP <=> Thiamin triphosphate + AMP (R11319, EC 2.7.4.3). Catalysed by adenylate kinase: AKN87_00750.
  Inositol 1-phosphate <=> myo-Inositol. Inositol 1-phosphate + H2O <=> myo-Inositol + Orthophosphate (R01185, EC 3.1.3.25). Catalysed by myo-inositol-1(or 4)-monophosphatase: AKN87_01140.
  Menaquinone <=> Menaquinol. Menaquinone + H+ + NADH <=> Menaquinol + NAD+ (R02964, EC 1.6.5.2). Catalysed by NAD(P)H dehydrogenase (quinone): AKN87_04870.
  2-Polyprenyl-6-methoxyphenol <=> 2-Polyprenyl-6-methoxy-1,4-benzoquinone. 2-Polyprenyl-6-methoxyphenol + Oxygen <=> 2-Polyprenyl-6-methoxy-1,4-benzoquinone + H2O (R08773, EC 1.14.13.-). Catalysed by 2-octaprenyl-6-methoxyphenol hydroxylase: AKN87_06720.
  2-Polyprenyl-6-methoxy-1,4-benzoquinone <=> 2-Polyprenyl-3-methyl-6-methoxy-1,4-benzoquinone. 2-Polyprenyl-6-methoxy-1,4-benzoquinone + S-Adenosyl-L-methionine <=> 2-Polyprenyl-3-methyl-6-methoxy-1,4-benzoquinone + S-Adenosyl-L-homocysteine (R08774). Catalysed by demethylmenaquinone methyltransferase / 2-methoxy-6-polyprenyl-1,4-benzoquinol methylase: ubiE.
  2-Polyprenyl-3-methyl-6-methoxy-1,4-benzoquinone <=> 2-Polyprenyl-3-methyl-5-hydroxy-6-methoxy-1,4-benzoquinone. 2-Polyprenyl-3-methyl-6-methoxy-1,4-benzoquinone + Reduced acceptor + Oxygen <=> 2-Polyprenyl-3-methyl-5-hydroxy-6-methoxy-1,4-benzoquinone + Acceptor + H2O (R08775, EC 1.14.13.-). Catalysed by 3-demethoxyubiquinol 3-hydroxylase: AKN87_09835.
  Links Ubiquinol and Ubiquinone. 2 Ubiquinol + Oxygen + 4 H+ <=> 2 Ubiquinone + 2 H2O + 4 H+ (R11325, EC 7.1.1.7). Catalysed by cytochrome bd ubiquinol oxidase subunit I: AKN87_05430; cytochrome bd ubiquinol oxidase subunit II: AKN87_05435.
  meso-2,6-Diaminoheptanedioate <=> UDP-N-acetylmuramoyl-L-alanyl-gamma-D-glutamyl-meso-2,6-diaminopimelate. ATP + UDP-N-acetylmuramoyl-L-alanyl-D-glutamate + meso-2,6-Diaminoheptanedioate <=> ADP + Orthophosphate + UDP-N-acetylmuramoyl-L-alanyl-gamma-D-glutamyl-meso-2,6-diaminopimelate (R02788, EC 6.3.2.13). Catalysed by UDP-N-acetylmuramoyl-L-alanyl-D-glutamate--2,6-diaminopimelate ligase: AKN87_00320.
  UDP-N-acetylmuramoyl-L-alanyl-gamma-D-glutamyl-meso-2,6-diaminopimelate <=> UDP-N-acetylmuramoyl-L-alanyl-D-glutamyl-6-carboxy-L-lysyl-D-alanyl-D-alanine. ATP + UDP-N-acetylmuramoyl-L-alanyl-gamma-D-glutamyl-meso-2,6-diaminopimelate + D-Alanyl-D-alanine <=> ADP + Orthophosphate + UDP-N-acetylmuramoyl-L-alanyl-D-glutamyl-6-carboxy-L-lysyl-D-alanyl-D-alanine (R04617, EC 6.3.2.10). Catalysed by UDP-N-acetylmuramoyl-tripeptide--D-alanyl-D-alanine ligase: AKN87_00325.
  UDP-N-acetylmuramoyl-L-alanyl-D-glutamyl-6-carboxy-L-lysyl-D-alanyl-D-alanine <=> Undecaprenyl-diphospho-N-acetylmuramoyl-L-alanyl-D-glutamyl-meso-2,6-diaminopimeloyl-D-alanyl-D-alanine. UDP-N-acetylmuramoyl-L-alanyl-D-glutamyl-6-carboxy-L-lysyl-D-alanyl-D-alanine + di-trans,poly-cis-Undecaprenyl phosphate <=> UMP + Undecaprenyl-diphospho-N-acetylmuramoyl-L-alanyl-D-glutamyl-meso-2,6-diaminopimeloyl-D-alanyl-D-alanine (R05630, EC 2.7.8.13). Catalysed by phospho-N-acetylmuramoyl-pentapeptide-transferase: AKN87_00330.
  Undecaprenyl-diphospho-N-acetylmuramoyl-L-alanyl-D-glutamyl-meso-2,6-diaminopimeloyl-D-alanyl-D-alanine <=> Undecaprenyl-diphospho-N-acetylmuramoyl-(N-acetylglucosamine)-L-alanyl-D-glutamyl-meso-2,6-diaminopimeloyl-D-alanyl-D-alanine. Undecaprenyl-diphospho-N-acetylmuramoyl-L-alanyl-D-glutamyl-meso-2,6-diaminopimeloyl-D-alanyl-D-alanine + UDP-N-acetyl-alpha-D-glucosamine <=> Undecaprenyl-diphospho-N-acetylmuramoyl-(N-acetylglucosamine)-L-alanyl-D-glutamyl-meso-2,6-diaminopimeloyl-D-alanyl-D-alanine + UDP (R05032, EC 2.4.1.227). Catalysed by UDP-N-acetylglucosamine--N-acetylmuramyl-(pentapeptide) pyrophosphoryl-undecaprenol N-acetylglucosamine transferase: murG (AKN87_00345).
  UDP-glucose <=> D-Glucose 1-phosphate. UDP-glucose + H2O <=> UMP + D-Glucose 1-phosphate (R00287, EC 3.6.1.9). Catalysed by nucleoside triphosphate diphosphatase: AKN87_10790.
  O-Succinyl-L-homoserine <=> L-Homocysteine. O-Succinyl-L-homoserine + Hydrogen sulfide <=> L-Homocysteine + Succinate (R01288, EC 2.5.1.-). Catalysed by O-succinylhomoserine sulfhydrylase: AKN87_00020.
  4-Hydroxybenzoyl-CoA <=> 4-Hydroxybenzoate. 4-Hydroxybenzoyl-CoA + H2O <=> 4-Hydroxybenzoate + CoA (R01301, EC 3.1.2.23). Catalysed by 4-hydroxybenzoyl-CoA thioesterase: AKN87_06390.
  3,4-Dihydroxyphenylacetaldehyde <=> 3,4-Dihydroxyphenylacetate. 3,4-Dihydroxyphenylacetaldehyde + NAD+ + H2O <=> 3,4-Dihydroxyphenylacetate + NADH + H+ (R03300, EC 1.2.1.39). Catalysed by phenylacetaldehyde dehydrogenase: AKN87_05355.
  3-Hydroxyanthranilate <=> Cinnavalininate. 2 3-Hydroxyanthranilate + 4 Oxygen <=> Cinnavalininate + 2 Superoxide + 2 Hydrogen peroxide + 2 H+ (R02670, EC 1.11.1.6). Catalysed by catalase: AKN87_05215, AKN87_07555.
  Nicotinate D-ribonucleotide <=> Nicotinate. Nicotinate D-ribonucleotide + Diphosphate + ADP + Orthophosphate <=> Nicotinate + 5-Phospho-alpha-D-ribose 1-diphosphate + ATP + H2O + H+ (R01724, EC 6.3.4.21). Catalysed by nicotinate phosphoribosyltransferase: AKN87_00960.
  Nicotinate D-ribonucleotide <=> Deamino-NAD+. Deamino-NAD+ + H2O <=> AMP + Nicotinate D-ribonucleotide (R03004, EC 3.6.1.22, 3.6.1.9). Catalysed by NAD+ diphosphatase: AKN87_03410; nucleoside triphosphate diphosphatase: AKN87_10790.
  Nicotinate D-ribonucleotide <=> Nicotinate D-ribonucleoside. Nicotinate D-ribonucleotide + H2O <=> Nicotinate D-ribonucleoside + Orthophosphate (R03346, EC 3.1.3.5). Catalysed by 5'-nucleotidase: AKN87_02820; 5'/3'-nucleotidase: AKN87_02915.
  NAD+ <=> NADP+. ATP + NAD+ <=> ADP + NADP+ (R00104, EC 2.7.1.23). Catalysed by NAD+ kinase: ppnK (AKN87_02100).
  NAD+ <=> NADP+. NADPH + NAD+ <=> NADP+ + NADH (R00112, EC 1.6.1.1). Catalysed by NAD(P) transhydrogenase: AKN87_00625.
  NAD+ <=> Nicotinamide. NAD+ + Histone N6-acetyl-L-lysine + H2O <=> Nicotinamide + Histone-L-lysine + O-Acetyl-ADP-ribose + H+ (R10633, EC 2.3.1.286). Catalysed by NAD-dependent protein deacetylase/lipoamidase: AKN87_06265.
  NAD+ <=> Nicotinamide. NAD+ + Protein N6-acetyl-L-lysine + H2O <=> Nicotinamide + Protein lysine + O-Acetyl-ADP-ribose + H+ (R10634, EC 2.3.1.286). Catalysed by NAD-dependent protein deacetylase/lipoamidase: AKN87_06265.
  dGDP <=> dGTP. dGTP + Pyruvate <=> dGDP + Phosphoenolpyruvate (R01858, EC 2.7.1.40). Catalysed by pyruvate kinase: AKN87_03840.
  dGDP <=> dGMP. ATP + dGMP <=> ADP + dGDP (R02090, EC 2.7.4.8). Catalysed by guanylate kinase: AKN87_08980.
  dCDP <=> dCMP. ATP + dCMP <=> ADP + dCDP (R01665, EC 2.7.4.25). Catalysed by CMP/dCMP kinase: AKN87_03640.
  Links Enzyme N6-(lipoyl)lysine + 4-Methyl-2-oxopentanoate and [Dihydrolipoyllysine-residue (2-methylpropanoyl)transferase] S-(3-methylbutanoyl)dihydrolipoyllysine. 4-Methyl-2-oxopentanoate + Enzyme N6-(lipoyl)lysine <=> [Dihydrolipoyllysine-residue (2-methylpropanoyl)transferase] S-(3-methylbutanoyl)dihydrolipoyllysine + CO2 (R01702, EC 1.2.4.4). Catalysed by 2-oxoisovalerate dehydrogenase E1 component subunit alpha: AKN87_10650; 2-oxoisovalerate dehydrogenase E1 component subunit beta: AKN87_10645.
  L-Alanine <=> D-Alanine (R00401, EC 5.1.1.1). Catalysed by alanine racemase: alr (AKN87_07590), alr (AKN87_07855).
  Indole <=> L-Tryptophan. L-Serine + Indole <=> L-Tryptophan + H2O (R00674, EC 4.2.1.20). Catalysed by tryptophan synthase alpha chain: trpA; tryptophan synthase beta chain: AKN87_02665, AKN87_09090.
  Pyridoxal phosphate <=> Pyridoxamine phosphate. Pyridoxamine phosphate + H2O + Oxygen <=> Pyridoxal phosphate + Ammonia + Hydrogen peroxide (R00277, EC 1.4.3.5). Catalysed by pyridoxamine 5'-phosphate oxidase: AKN87_02370.
  D-Glucono-1,5-lactone <=> D-Glucose. D-Glucose + Ubiquinone <=> D-Glucono-1,5-lactone + Ubiquinol (R06620, EC 1.1.5.2). Catalysed by quinoprotein glucose dehydrogenase: AKN87_02440.
  O-Phospho-L-serine <=> L-Cysteine. O-Phospho-L-serine + Hydrogen sulfide <=> L-Cysteine + Orthophosphate (R07274, EC 2.5.1.47). Catalysed by cysteine synthase: AKN87_04270.
  Tryptamine <=> Indole-3-acetaldehyde. Tryptamine + H2O + Oxygen <=> Indole-3-acetaldehyde + Ammonia + Hydrogen peroxide (R02173, EC 1.4.3.4). Catalysed by monoamine oxidase: AKN87_03440.
  dTTP <=> dTMP. dTTP + H2O <=> dTMP + Diphosphate (R11323, EC 3.6.1.9, 3.6.1.-). Catalysed by nucleoside triphosphate diphosphatase: AKN87_10790; nucleoside triphosphate pyrophosphatase: AKN87_11515.
  Thymidine <=> dTMP. dTMP + H2O <=> Thymidine + Orthophosphate (R01569, EC 3.1.3.5). Catalysed by 5'-nucleotidase: AKN87_02820; 5'/3'-nucleotidase: AKN87_02915.
  7,8-Diaminononanoate <=> 8-Amino-7-(carboxyamino)nonanoate. 7,8-Diaminononanoate + CO2 <=> 8-Amino-7-(carboxyamino)nonanoate (R12933, EC 6.3.3.3). Catalysed by dethiobiotin synthetase: AKN87_08190.
  3-Hydroxypimeloyl-CoA <=> 3-Oxopimeloyl-CoA. 3-Hydroxypimeloyl-CoA + NAD+ <=> 3-Oxopimeloyl-CoA + NADH + H+ (R05305, EC 1.1.1.35). Catalysed by 3-hydroxyacyl-CoA dehydrogenase / enoyl-CoA hydratase / 3-hydroxybutyryl-CoA epimerase / enoyl-CoA isomerase: fadB.
  3-Oxopimeloyl-CoA <=> Glutaryl-CoA. 3-Oxopimeloyl-CoA + CoA <=> Glutaryl-CoA + Acetyl-CoA (R05586, EC 2.3.1.16). Catalysed by acetyl-CoA acyltransferase: fadA.
  Biotin <=> Biotinyl-5'-AMP. ATP + Biotin <=> Diphosphate + Biotinyl-5'-AMP (R01074, EC 6.3.4.15). Catalysed by BirA family transcriptional regulator, biotin operon repressor / biotin---[acetyl-CoA-carboxylase] ligase: AKN87_09900.
  Biotinyl-5'-AMP <=> Holo-[carboxylase]. Biotinyl-5'-AMP + Apo-[carboxylase] <=> AMP + Holo-[carboxylase] (R05145, EC 6.3.4.15). Catalysed by BirA family transcriptional regulator, biotin operon repressor / biotin---[acetyl-CoA-carboxylase] ligase: AKN87_09900.
  HCO3- <=> CO2. HCO3- + H+ <=> CO2 + H2O (R10092, EC 4.2.1.1). Catalysed by carbonic anhydrase: AKN87_10630.
  S-Adenosyl-L-homocysteine <=> S-Inosyl-L-homocysteine. S-Adenosyl-L-homocysteine + H2O <=> S-Inosyl-L-homocysteine + Ammonia (R00193, EC 3.5.4.28). Catalysed by 5-methylthioadenosine/S-adenosylhomocysteine deaminase: AKN87_02180.
  Tetrahydrobiopterin <=> 7,8-Dihydrobiopterin. Tetrahydrobiopterin + NADP+ <=> 7,8-Dihydrobiopterin + NADPH + H+ (R11765, EC 1.5.1.3). Catalysed by dihydrofolate reductase: AKN87_07645.

This pathway is Metabolic pathways - Thiopseudomonas alkaliphila.
KEGG pathway pbb01100
